Reactions with no subsystem in Komagataella phaffii GS115 (part 73 of 129)
Subsystem of modelPP_Glucoseoxidase (edkerk/pcSecYeastSpecies), a genome-scale metabolic model of Komagataella phaffii GS115. It holds 18094 reactions and 849 genes.

12824. PAS_chr3_0018_OG_M1_M9_Survaliancecplx formation of misfoled protein_Yos9p_Hrd3p_Hrd1p_Usa1p_Der1p (PAS_chr3_0018_ERADL_sec_Ubc6p_Ubc7p_Yos9p_Hrd1p_Hrd3p_Der1p_Usa1p_complex)
   PAS_chr3_0018_OG_M1_M9_misf_G4 => PAS_chr3_0018_OG_M1_M9_misf_G5  (endoplasmic reticulum)

12825. PAS chr3 0018 OG M1 M9 cycle accumulation (PAS_chr3_0018_cycle_accumulation)
   PAS_chr3_0018_OG_M1_M9_misf => PAS_chr3_0018_OG_M1_M9_misf2  (endoplasmic reticulum)

12826. PAS chr3 0018 OG M1 M9 cycle accumulation sec acc kar2p complex (PAS_chr3_0018_cycle_accumulation_sec_acc_Kar2p_complex)
   140 ATP + 140 H2O + PAS_chr3_0018_OG_M1_M9_misf2 => 140 ADP + 140 Phosphate + 140 H+ + PAS_chr3_0018_OG_M1_M9_misfolding_acc  (endoplasmic reticulum)

12827. PAS_chr3_0022_Post_translation_PSTA_sec_RAC_complex
   PAS_chr3_0022_peptide => PAS_chr3_0022_translocate_1  (cytoplasm)

12828. PAS_chr3_0022_Post_translation_PSTA_sec_Ssa1_Ydj1_Snl1_complex
   H2O + ATP + PAS_chr3_0022_translocate_1 => H+ + Phosphate + ADP + PAS_chr3_0022_translocate_2  (cytoplasm)

12829. PAS_chr3_0022_Post_translation_PSTA_sec_SEC61SEC63C_complex
   PAS_chr3_0022_translocate_2 => PAS_chr3_0022_translocate_3  (cytoplasm)

12830. PAS_chr3_0022_OG_EROG_Pmt2p_Pmt5p_Pmt1p_Pmt6p_Pmt4p_complex ER O-glycosylation (PAS_chr3_0022_OG_EROG_sec_Pmt2p_Pmt5p_Pmt1p_Pmt6p_Pmt4p_complex)
   Dolichyl phosphate D-mannose + PAS_chr3_0022 => Dolichyl phosphate + PAS_chr3_0022_OG_M1  (endoplasmic reticulum)

12831. PAS_chr3_0022_OG_M1_ERNG_NG_OSTC_complex ER N-glycosylation (PAS_chr3_0022_ERNG_NG_sec_OSTC_complex)
   2 (Glc)3(GlcNAc)2(Man)9(PP-Dol)1 + PAS_chr3_0022_OG_M1 => 2 Dolichyl phosphate + PAS_chr3_0022_OG_M1_G3M9  (endoplasmic reticulum)

12832. PAS_chr3_0022_OG_M1_ERNG_FLI_NG_Cwh41p_complex ER Glycan trimming I (PAS_chr3_0022_ERNG_FLI_NG_sec_Cwh41p_complex)
   2 H2O + PAS_chr3_0022_OG_M1_G3M9 => 2 D-Glucose + PAS_chr3_0022_OG_M1_G2M9  (endoplasmic reticulum)

12833. PAS_chr3_0022_OG_M1_ERNG_FLII_NG_Rot2p_complex ER Glycan trimming II (PAS_chr3_0022_ERNG_FLII_NG_sec_Rot2p_complex)
   2 H2O + PAS_chr3_0022_OG_M1_G2M9 => 2 D-Glucose + PAS_chr3_0022_OG_M1_G1M9  (endoplasmic reticulum)

12834. PAS_chr3_0022_OG_M1_ERNG_FLIII_NG_Rot2p_complex ER Glycan trimming III (PAS_chr3_0022_ERNG_FLIII_NG_sec_Rot2p_complex)
   2 H2O + PAS_chr3_0022_OG_M1_G1M9 => 2 D-Glucose + PAS_chr3_0022_OG_M1_M9  (endoplasmic reticulum)

12835. PAS_chr3_0022_OG_M1_ERNG_FLIV_NG_Mns1p_complex ER demanosylation I (PAS_chr3_0022_ERNG_FLIV_NG_sec_Mns1p_complex)
   2 H2O + PAS_chr3_0022_OG_M1_M9 => 2 D-Mannose + PAS_chr3_0022_OG_M1_M8  (endoplasmic reticulum)

12836. PAS_chr3_0022_OG_M1_M8_COPII_TransM_ERGL1B_sec_Sec12p_Sar1p_Sec23p_Sec24p_Bet1p_Bos1p_complex Pre budding complex forming for soluble proteins (PAS_chr3_0022_COPII_TransM_ERGL1B_sec_Sec12p_Sar1p_Sec23p_Sec24p_Bet1p_Bos1p_complex)
   H2O + GTP + PAS_chr3_0022_OG_M1_M8 => Phosphate + H+ + GDP + PAS_chr3_0022_OG_M1_M8_COP_coated  (endoplasmic reticulum)

12837. PAS_chr3_0022_OG_M1_M8_COPII_TransM_ERGL1B_sec_Sec12p_Sar1p_Shl23p_Lst1p_Bet1p_Bos1p_complex Pre budding complex forming for soluble proteins (PAS_chr3_0022_COPII_TransM_ERGL1B_sec_Sec12p_Sar1p_Shl23p_Lst1p_Bet1p_Bos1p_complex)
   H2O + GTP + PAS_chr3_0022_OG_M1_M8 => Phosphate + H+ + GDP + PAS_chr3_0022_OG_M1_M8_COP_coated  (endoplasmic reticulum)

12838. PAS chr3 0022 OG M1 M9 ERAD misfold sec Kar2p complex (PAS_chr3_0022_misfold_ERAD_sec_Kar2p_complex)
   15 ATP + 15 H2O + PAS_chr3_0022_OG_M1_M9 => 15 ADP + 15 Phosphate + 15 H+ + PAS_chr3_0022_OG_M1_M9_misf  (endoplasmic reticulum)

12839. PAS chr3 0022 OG M1 M9 ERAD2B (PAS_chr3_0022_ERAD2B)
   PAS_chr3_0022_OG_M1_M9_misf => PAS_chr3_0022_OG_M1_M9_misf_G1  (endoplasmic reticulum)

12840. PAS_chr3_0022_OG_M1_M9_ER demanosylation_s_ERAD3A_sec_Mns1p_complex (PAS_chr3_0022_ERAD3A_sec_Mns1p_complex)
   2 H2O + PAS_chr3_0022_OG_M1_M9_misf_G1 => 2 D-Mannose + PAS_chr3_0022_OG_M1_M9_misf_G2  (endoplasmic reticulum)

12841. PAS_chr3_0022_OG_M1_M9_ERNG_FL_NG_Htm1p_Pdi1P complex ER demanosylation (PAS_chr3_0022_ERAD4A_sec_Mnl1p_Pdi1p_complex)
   2 H2O + PAS_chr3_0022_OG_M1_M9_misf_G2 => 2 D-Mannose + PAS_chr3_0022_OG_M1_M9_misf_G3  (endoplasmic reticulum)

12842. PAS chr3 0022 OG M1 M9 GPImisfoldII (PAS_chr3_0022_ERAD5B)
   PAS_chr3_0022_OG_M1_M9_misf_G3 => PAS_chr3_0022_OG_M1_M9_misf_G4  (endoplasmic reticulum)

12843. PAS_chr3_0022_OG_M1_M9_Survaliancecplx formation of misfoled protein_Yos9p_Hrd3p_Hrd1p_Usa1p_Der1p (PAS_chr3_0022_ERADL_sec_Ubc6p_Ubc7p_Yos9p_Hrd1p_Hrd3p_Der1p_Usa1p_complex)
   PAS_chr3_0022_OG_M1_M9_misf_G4 => PAS_chr3_0022_OG_M1_M9_misf_G5  (endoplasmic reticulum)

12844. PAS chr3 0022 OG M1 M9 cycle accumulation (PAS_chr3_0022_cycle_accumulation)
   PAS_chr3_0022_OG_M1_M9_misf => PAS_chr3_0022_OG_M1_M9_misf2  (endoplasmic reticulum)

12845. PAS chr3 0022 OG M1 M9 cycle accumulation sec acc kar2p complex (PAS_chr3_0022_cycle_accumulation_sec_acc_Kar2p_complex)
   150 ATP + 150 H2O + PAS_chr3_0022_OG_M1_M9_misf2 => 150 ADP + 150 Phosphate + 150 H+ + PAS_chr3_0022_OG_M1_M9_misfolding_acc  (endoplasmic reticulum)

12846. PAS_chr3_0024_Post_translation_PSTA_sec_RAC_complex
   PAS_chr3_0024_peptide => PAS_chr3_0024_translocate_1  (cytoplasm)

12847. PAS_chr3_0024_Post_translation_PSTA_sec_Ssa1_Ydj1_Snl1_complex
   H2O + ATP + PAS_chr3_0024_translocate_1 => H+ + Phosphate + ADP + PAS_chr3_0024_translocate_2  (cytoplasm)

12848. PAS_chr3_0024_Post_translation_PSTA_sec_SEC61SEC63C_complex
   PAS_chr3_0024_translocate_2 => PAS_chr3_0024_translocate_3  (cytoplasm)

12849. PAS_chr3_0024_ERNG_NG_OSTC_complex ER N-glycosylation (PAS_chr3_0024_ERNG_NG_sec_OSTC_complex)
   2 (Glc)3(GlcNAc)2(Man)9(PP-Dol)1 + PAS_chr3_0024 => 2 Dolichyl phosphate + PAS_chr3_0024_G3M9  (endoplasmic reticulum)

12850. PAS_chr3_0024_ERNG_FLI_NG_Cwh41p_complex ER Glycan trimming I (PAS_chr3_0024_ERNG_FLI_NG_sec_Cwh41p_complex)
   2 H2O + PAS_chr3_0024_G3M9 => 2 D-Glucose + PAS_chr3_0024_G2M9  (endoplasmic reticulum)

12851. PAS_chr3_0024_ERNG_FLII_NG_Rot2p_complex ER Glycan trimming II (PAS_chr3_0024_ERNG_FLII_NG_sec_Rot2p_complex)
   2 H2O + PAS_chr3_0024_G2M9 => 2 D-Glucose + PAS_chr3_0024_G1M9  (endoplasmic reticulum)

12852. PAS_chr3_0024_ERNG_FLIII_NG_Rot2p_complex ER Glycan trimming III (PAS_chr3_0024_ERNG_FLIII_NG_sec_Rot2p_complex)
   2 H2O + PAS_chr3_0024_G1M9 => 2 D-Glucose + PAS_chr3_0024_M9  (endoplasmic reticulum)

12853. PAS_chr3_0024_ERNG_FLIV_NG_Mns1p_complex ER demanosylation I (PAS_chr3_0024_ERNG_FLIV_NG_sec_Mns1p_complex)
   2 H2O + PAS_chr3_0024_M9 => 2 D-Mannose + PAS_chr3_0024_M8  (endoplasmic reticulum)

12854. PAS_chr3_0024_M8_COPII_TransM_ERGL1B_sec_Sec12p_Sar1p_Sec23p_Sec24p_Bet1p_Bos1p_complex Pre budding complex forming for soluble proteins (PAS_chr3_0024_COPII_TransM_ERGL1B_sec_Sec12p_Sar1p_Sec23p_Sec24p_Bet1p_Bos1p_complex)
   H2O + GTP + PAS_chr3_0024_M8 => Phosphate + H+ + GDP + PAS_chr3_0024_M8_COP_coated  (endoplasmic reticulum)

12855. PAS_chr3_0024_M8_COPII_TransM_ERGL1B_sec_Sec12p_Sar1p_Shl23p_Lst1p_Bet1p_Bos1p_complex Pre budding complex forming for soluble proteins (PAS_chr3_0024_COPII_TransM_ERGL1B_sec_Sec12p_Sar1p_Shl23p_Lst1p_Bet1p_Bos1p_complex)
   H2O + GTP + PAS_chr3_0024_M8 => Phosphate + H+ + GDP + PAS_chr3_0024_M8_COP_coated  (endoplasmic reticulum)

12856. PAS chr3 0024 M9 ERAD misfold sec Kar2p complex (PAS_chr3_0024_misfold_ERAD_sec_Kar2p_complex)
   17 ATP + 17 H2O + PAS_chr3_0024_M9 => 17 ADP + 17 Phosphate + 17 H+ + PAS_chr3_0024_M9_misf  (endoplasmic reticulum)

12857. PAS chr3 0024 M9 ERAD2B (PAS_chr3_0024_ERAD2B)
   PAS_chr3_0024_M9_misf => PAS_chr3_0024_M9_misf_G1  (endoplasmic reticulum)

12858. PAS_chr3_0024_M9_ER demanosylation_s_ERAD3A_sec_Mns1p_complex (PAS_chr3_0024_ERAD3A_sec_Mns1p_complex)
   2 H2O + PAS_chr3_0024_M9_misf_G1 => 2 D-Mannose + PAS_chr3_0024_M9_misf_G2  (endoplasmic reticulum)

12859. PAS_chr3_0024_M9_ERNG_FL_NG_Htm1p_Pdi1P complex ER demanosylation (PAS_chr3_0024_ERAD4A_sec_Mnl1p_Pdi1p_complex)
   2 H2O + PAS_chr3_0024_M9_misf_G2 => 2 D-Mannose + PAS_chr3_0024_M9_misf_G3  (endoplasmic reticulum)

12860. PAS chr3 0024 M9 GPImisfoldII (PAS_chr3_0024_ERAD5B)
   PAS_chr3_0024_M9_misf_G3 => PAS_chr3_0024_M9_misf_G4  (endoplasmic reticulum)

12861. PAS_chr3_0024_M9_Survaliancecplx formation of misfoled protein_Yos9p_Hrd3p_Hrd1p_Usa1p_Der1p (PAS_chr3_0024_ERADL_sec_Ubc6p_Ubc7p_Yos9p_Hrd1p_Hrd3p_Der1p_Usa1p_complex)
   PAS_chr3_0024_M9_misf_G4 => PAS_chr3_0024_M9_misf_G5  (endoplasmic reticulum)

12862. PAS chr3 0024 M9 cycle accumulation (PAS_chr3_0024_cycle_accumulation)
   PAS_chr3_0024_M9_misf => PAS_chr3_0024_M9_misf2  (endoplasmic reticulum)

12863. PAS chr3 0024 M9 cycle accumulation sec acc kar2p complex (PAS_chr3_0024_cycle_accumulation_sec_acc_Kar2p_complex)
   170 ATP + 170 H2O + PAS_chr3_0024_M9_misf2 => 170 ADP + 170 Phosphate + 170 H+ + PAS_chr3_0024_M9_misfolding_acc  (endoplasmic reticulum)

12864. PAS_chr3_0036_Post_translation_PSTA_sec_RAC_complex
   PAS_chr3_0036_peptide => PAS_chr3_0036_translocate_1  (cytoplasm)

12865. PAS_chr3_0036_Post_translation_PSTA_sec_Ssa1_Ydj1_Snl1_complex
   H2O + ATP + PAS_chr3_0036_translocate_1 => H+ + Phosphate + ADP + PAS_chr3_0036_translocate_2  (cytoplasm)

12866. PAS_chr3_0036_Post_translation_PSTA_sec_SEC61SEC63C_complex
   PAS_chr3_0036_translocate_2 => PAS_chr3_0036_translocate_3  (cytoplasm)

12867. PAS_chr3_0036_ERNG_NG_OSTC_complex ER N-glycosylation (PAS_chr3_0036_ERNG_NG_sec_OSTC_complex)
   2 (Glc)3(GlcNAc)2(Man)9(PP-Dol)1 + PAS_chr3_0036 => 2 Dolichyl phosphate + PAS_chr3_0036_G3M9  (endoplasmic reticulum)

12868. PAS_chr3_0036_ERNG_FLI_NG_Cwh41p_complex ER Glycan trimming I (PAS_chr3_0036_ERNG_FLI_NG_sec_Cwh41p_complex)
   2 H2O + PAS_chr3_0036_G3M9 => 2 D-Glucose + PAS_chr3_0036_G2M9  (endoplasmic reticulum)

12869. PAS_chr3_0036_ERNG_FLII_NG_Rot2p_complex ER Glycan trimming II (PAS_chr3_0036_ERNG_FLII_NG_sec_Rot2p_complex)
   2 H2O + PAS_chr3_0036_G2M9 => 2 D-Glucose + PAS_chr3_0036_G1M9  (endoplasmic reticulum)

12870. PAS_chr3_0036_ERNG_FLIII_NG_Rot2p_complex ER Glycan trimming III (PAS_chr3_0036_ERNG_FLIII_NG_sec_Rot2p_complex)
   2 H2O + PAS_chr3_0036_G1M9 => 2 D-Glucose + PAS_chr3_0036_M9  (endoplasmic reticulum)

12871. PAS_chr3_0036_ERNG_FLIV_NG_Mns1p_complex ER demanosylation I (PAS_chr3_0036_ERNG_FLIV_NG_sec_Mns1p_complex)
   2 H2O + PAS_chr3_0036_M9 => 2 D-Mannose + PAS_chr3_0036_M8  (endoplasmic reticulum)

12872. PAS_chr3_0036_M8_s_COPII_normal_ERGL1A_sec_Sec12p_Sar1p_Sec23p_Sec24p_Erv29p_Bet1p_Bos1p_complex Pre budding complex forming for soluble proteins (PAS_chr3_0036_COPII_normal_ERGL1A_sec_Sec12p_Sar1p_Sec23p_Sec24p_Erv29p_Bet1p_Bos1p_complex)
   H2O + GTP + PAS_chr3_0036_M8 => Phosphate + H+ + GDP + PAS_chr3_0036_M8_COP_coated  (endoplasmic reticulum)

12873. PAS_chr3_0036_M8_s_COPII_normal_ERGL1A_sec_Sec12p_Sar1p_Shl23p_Lst1p_Erv29p_Bet1p_Bos1p_complex Pre budding complex forming for soluble proteins (PAS_chr3_0036_COPII_normal_ERGL1A_sec_Sec12p_Sar1p_Shl23p_Lst1p_Erv29p_Bet1p_Bos1p_complex)
   H2O + GTP + PAS_chr3_0036_M8 => Phosphate + H+ + GDP + PAS_chr3_0036_M8_COP_coated  (endoplasmic reticulum)

12874. PAS chr3 0036 M9 ERAD misfold sec Kar2p complex (PAS_chr3_0036_misfold_ERAD_sec_Kar2p_complex)
   7 ATP + 7 H2O + PAS_chr3_0036_M9 => 7 ADP + 7 Phosphate + 7 H+ + PAS_chr3_0036_M9_misf  (endoplasmic reticulum)

12875. PAS chr3 0036 M9 ERAD2B (PAS_chr3_0036_ERAD2B)
   PAS_chr3_0036_M9_misf => PAS_chr3_0036_M9_misf_G1  (endoplasmic reticulum)

12876. PAS_chr3_0036_M9_ER demanosylation_s_ERAD3A_sec_Mns1p_complex (PAS_chr3_0036_ERAD3A_sec_Mns1p_complex)
   2 H2O + PAS_chr3_0036_M9_misf_G1 => 2 D-Mannose + PAS_chr3_0036_M9_misf_G2  (endoplasmic reticulum)

12877. PAS_chr3_0036_M9_ERNG_FL_NG_Htm1p_Pdi1P complex ER demanosylation (PAS_chr3_0036_ERAD4A_sec_Mnl1p_Pdi1p_complex)
   2 H2O + PAS_chr3_0036_M9_misf_G2 => 2 D-Mannose + PAS_chr3_0036_M9_misf_G3  (endoplasmic reticulum)

12878. PAS chr3 0036 M9 GPImisfoldII (PAS_chr3_0036_ERAD5B)
   PAS_chr3_0036_M9_misf_G3 => PAS_chr3_0036_M9_misf_G4  (endoplasmic reticulum)

12879. PAS_chr3_0036_M9_Survaliancecplx formation of misfoled protein_Yos9p_Hrd3p_Hrd1p_Usa1p_Der1p (PAS_chr3_0036_ERADL_sec_Ubc6p_Ubc7p_Yos9p_Hrd1p_Hrd3p_Der1p_Usa1p_complex)
   PAS_chr3_0036_M9_misf_G4 => PAS_chr3_0036_M9_misf_G5  (endoplasmic reticulum)

12880. PAS chr3 0036 M9 cycle accumulation (PAS_chr3_0036_cycle_accumulation)
   PAS_chr3_0036_M9_misf => PAS_chr3_0036_M9_misf2  (endoplasmic reticulum)

12881. PAS chr3 0036 M9 cycle accumulation sec acc kar2p complex (PAS_chr3_0036_cycle_accumulation_sec_acc_Kar2p_complex)
   70 ATP + 70 H2O + PAS_chr3_0036_M9_misf2 => 70 ADP + 70 Phosphate + 70 H+ + PAS_chr3_0036_M9_misfolding_acc  (endoplasmic reticulum)

12882. PAS_chr3_0039 folding into c (PAS_chr3_0039_folding_c)
   PAS_chr3_0039_peptide => PAS_chr3_0039_folding  (cytoplasm)

12883. PAS_chr3_0039 Misfolding (PAS_chr3_0039_misfold_c)
   PAS_chr3_0039_folding => PAS_chr3_0039_misfolding  (cytoplasm)

12884. PAS_chr3_0039 Misfolding (PAS_chr3_0039_degradation_misfolding_c)
   PAS_chr3_0039_misfolding => PAS_chr3_0039_subunit  (cytoplasm)

12885. r_PAS_chr3_0039_subunit_degradation
   487 H2O + 487 ATP + PAS_chr3_0039_subunit => 487 H+ + 487 Phosphate + 8 L-Glutamine + 24 L-Glutamate + 487 ADP + 9 L-Methionine + 32 L-Serine + 34 L-Alanine + 24 L-Aspartate + 32 Glycine + 16 L-Asparagine + 12 L-Arginine + 4 L-Tryptophan + 9 L-Phenylalanine + 23 L-Lysine + 4 L-Tyrosine + 20 L-Threonine + 2 L-Cysteine + 47 L-Leucine + 3 L-Histidine + 27 L-Valine + 23 L-Proline + 23 L-Isoleucine  (cytoplasm)

12886. PAS_chr3_0040_Post_translation_PSTA_sec_RAC_complex
   PAS_chr3_0040_peptide => PAS_chr3_0040_translocate_1  (cytoplasm)

12887. PAS_chr3_0040_Post_translation_PSTA_sec_Ssa1_Ydj1_Snl1_complex
   H2O + ATP + PAS_chr3_0040_translocate_1 => H+ + Phosphate + ADP + PAS_chr3_0040_translocate_2  (cytoplasm)

12888. PAS_chr3_0040_Post_translation_PSTA_sec_SEC61SEC63C_complex
   PAS_chr3_0040_translocate_2 => PAS_chr3_0040_translocate_3  (cytoplasm)

12889. PAS_chr3_0052 folding into c (PAS_chr3_0052_folding_c)
   PAS_chr3_0052_peptide => PAS_chr3_0052_folding  (cytoplasm)

12890. PAS_chr3_0052 Misfolding (PAS_chr3_0052_misfold_c)
   PAS_chr3_0052_folding => PAS_chr3_0052_misfolding  (cytoplasm)

12891. PAS_chr3_0052 Misfolding (PAS_chr3_0052_degradation_misfolding_c)
   PAS_chr3_0052_misfolding => PAS_chr3_0052_subunit  (cytoplasm)

12892. r_PAS_chr3_0052_subunit_degradation
   416 H2O + 416 ATP + PAS_chr3_0052_subunit => 416 H+ + 416 Phosphate + 10 L-Glutamine + 13 L-Glutamate + 416 ADP + 7 L-Methionine + 15 L-Serine + 10 L-Alanine + 25 L-Aspartate + 18 Glycine + 30 L-Asparagine + 7 L-Arginine + L-Tryptophan + 20 L-Phenylalanine + 18 L-Lysine + 15 L-Tyrosine + 22 L-Threonine + 4 L-Cysteine + 36 L-Leucine + 8 L-Histidine + 24 L-Valine + 15 L-Proline + 23 L-Isoleucine  (cytoplasm)

12893. PAS_chr3_0053_Post_translation_PSTA_sec_RAC_complex
   PAS_chr3_0053_peptide => PAS_chr3_0053_translocate_1  (cytoplasm)

12894. PAS_chr3_0053_Post_translation_PSTA_sec_Ssa1_Ydj1_Snl1_complex
   H2O + ATP + PAS_chr3_0053_translocate_1 => H+ + Phosphate + ADP + PAS_chr3_0053_translocate_2  (cytoplasm)

12895. PAS_chr3_0053_Post_translation_PSTA_sec_SEC61SEC63C_complex
   PAS_chr3_0053_translocate_2 => PAS_chr3_0053_translocate_3  (cytoplasm)

12896. PAS_chr3_0053_OG_EROG_Pmt2p_Pmt5p_Pmt1p_Pmt6p_Pmt4p_complex ER O-glycosylation (PAS_chr3_0053_OG_EROG_sec_Pmt2p_Pmt5p_Pmt1p_Pmt6p_Pmt4p_complex)
   Dolichyl phosphate D-mannose + PAS_chr3_0053 => Dolichyl phosphate + PAS_chr3_0053_OG_M1  (endoplasmic reticulum)

12897. PAS_chr3_0053_OG_M1_ERNG_NG_OSTC_complex ER N-glycosylation (PAS_chr3_0053_ERNG_NG_sec_OSTC_complex)
   (Glc)3(GlcNAc)2(Man)9(PP-Dol)1 + PAS_chr3_0053_OG_M1 => Dolichyl phosphate + PAS_chr3_0053_OG_M1_G3M9  (endoplasmic reticulum)

12898. PAS_chr3_0053_OG_M1_ERNG_FLI_NG_Cwh41p_complex ER Glycan trimming I (PAS_chr3_0053_ERNG_FLI_NG_sec_Cwh41p_complex)
   H2O + PAS_chr3_0053_OG_M1_G3M9 => D-Glucose + PAS_chr3_0053_OG_M1_G2M9  (endoplasmic reticulum)

12899. PAS_chr3_0053_OG_M1_ERNG_FLII_NG_Rot2p_complex ER Glycan trimming II (PAS_chr3_0053_ERNG_FLII_NG_sec_Rot2p_complex)
   H2O + PAS_chr3_0053_OG_M1_G2M9 => D-Glucose + PAS_chr3_0053_OG_M1_G1M9  (endoplasmic reticulum)

12900. PAS_chr3_0053_OG_M1_ERNG_FLIII_NG_Rot2p_complex ER Glycan trimming III (PAS_chr3_0053_ERNG_FLIII_NG_sec_Rot2p_complex)
   H2O + PAS_chr3_0053_OG_M1_G1M9 => D-Glucose + PAS_chr3_0053_OG_M1_M9  (endoplasmic reticulum)

12901. PAS_chr3_0053_OG_M1_ERNG_FLIV_NG_Mns1p_complex ER demanosylation I (PAS_chr3_0053_ERNG_FLIV_NG_sec_Mns1p_complex)
   H2O + PAS_chr3_0053_OG_M1_M9 => D-Mannose + PAS_chr3_0053_OG_M1_M8  (endoplasmic reticulum)

12902. PAS_chr3_0053_OG_M1_M8_s_COPII_normal_ERGL1A_sec_Sec12p_Sar1p_Sec23p_Sec24p_Erv29p_Bet1p_Bos1p_complex Pre budding complex forming for soluble proteins (PAS_chr3_0053_COPII_normal_ERGL1A_sec_Sec12p_Sar1p_Sec23p_Sec24p_Erv29p_Bet1p_Bos1p_complex)
   H2O + GTP + PAS_chr3_0053_OG_M1_M8 => Phosphate + H+ + GDP + PAS_chr3_0053_OG_M1_M8_COP_coated  (endoplasmic reticulum)

12903. PAS_chr3_0053_OG_M1_M8_s_COPII_normal_ERGL1A_sec_Sec12p_Sar1p_Shl23p_Lst1p_Erv29p_Bet1p_Bos1p_complex Pre budding complex forming for soluble proteins (PAS_chr3_0053_COPII_normal_ERGL1A_sec_Sec12p_Sar1p_Shl23p_Lst1p_Erv29p_Bet1p_Bos1p_complex)
   H2O + GTP + PAS_chr3_0053_OG_M1_M8 => Phosphate + H+ + GDP + PAS_chr3_0053_OG_M1_M8_COP_coated  (endoplasmic reticulum)

12904. PAS chr3 0053 OG M1 M9 ERAD misfold sec Kar2p complex (PAS_chr3_0053_misfold_ERAD_sec_Kar2p_complex)
   8 ATP + 8 H2O + PAS_chr3_0053_OG_M1_M9 => 8 ADP + 8 Phosphate + 8 H+ + PAS_chr3_0053_OG_M1_M9_misf  (endoplasmic reticulum)

12905. PAS chr3 0053 OG M1 M9 ERAD2B (PAS_chr3_0053_ERAD2B)
   PAS_chr3_0053_OG_M1_M9_misf => PAS_chr3_0053_OG_M1_M9_misf_G1  (endoplasmic reticulum)

12906. PAS_chr3_0053_OG_M1_M9_ER demanosylation_s_ERAD3A_sec_Mns1p_complex (PAS_chr3_0053_ERAD3A_sec_Mns1p_complex)
   H2O + PAS_chr3_0053_OG_M1_M9_misf_G1 => D-Mannose + PAS_chr3_0053_OG_M1_M9_misf_G2  (endoplasmic reticulum)

12907. PAS_chr3_0053_OG_M1_M9_ERNG_FL_NG_Htm1p_Pdi1P complex ER demanosylation (PAS_chr3_0053_ERAD4A_sec_Mnl1p_Pdi1p_complex)
   H2O + PAS_chr3_0053_OG_M1_M9_misf_G2 => D-Mannose + PAS_chr3_0053_OG_M1_M9_misf_G3  (endoplasmic reticulum)

12908. PAS chr3 0053 OG M1 M9 GPImisfoldII (PAS_chr3_0053_ERAD5B)
   PAS_chr3_0053_OG_M1_M9_misf_G3 => PAS_chr3_0053_OG_M1_M9_misf_G4  (endoplasmic reticulum)

12909. PAS_chr3_0053_OG_M1_M9_Survaliancecplx formation of misfoled protein_Yos9p_Hrd3p_Hrd1p_Usa1p_Der1p (PAS_chr3_0053_ERADL_sec_Ubc6p_Ubc7p_Yos9p_Hrd1p_Hrd3p_Der1p_Usa1p_complex)
   PAS_chr3_0053_OG_M1_M9_misf_G4 => PAS_chr3_0053_OG_M1_M9_misf_G5  (endoplasmic reticulum)

12910. PAS chr3 0053 OG M1 M9 cycle accumulation (PAS_chr3_0053_cycle_accumulation)
   PAS_chr3_0053_OG_M1_M9_misf => PAS_chr3_0053_OG_M1_M9_misf2  (endoplasmic reticulum)

12911. PAS chr3 0053 OG M1 M9 cycle accumulation sec acc kar2p complex (PAS_chr3_0053_cycle_accumulation_sec_acc_Kar2p_complex)
   80 ATP + 80 H2O + PAS_chr3_0053_OG_M1_M9_misf2 => 80 ADP + 80 Phosphate + 80 H+ + PAS_chr3_0053_OG_M1_M9_misfolding_acc  (endoplasmic reticulum)

12912. PAS_chr3_0062 folding into c (PAS_chr3_0062_folding_c)
   PAS_chr3_0062_peptide => PAS_chr3_0062_folding  (cytoplasm)

12913. PAS_chr3_0062 Misfolding (PAS_chr3_0062_misfold_c)
   PAS_chr3_0062_folding => PAS_chr3_0062_misfolding  (cytoplasm)

12914. PAS_chr3_0062 Misfolding (PAS_chr3_0062_degradation_misfolding_c)
   PAS_chr3_0062_misfolding => PAS_chr3_0062_subunit  (cytoplasm)

12915. r_PAS_chr3_0062_subunit_degradation
   416 H2O + 416 ATP + PAS_chr3_0062_subunit => 416 H+ + 416 Phosphate + 5 L-Glutamine + 15 L-Glutamate + 416 ADP + 9 L-Methionine + 20 L-Serine + 34 L-Alanine + 25 L-Aspartate + 16 Glycine + 19 L-Asparagine + 19 L-Arginine + 8 L-Phenylalanine + 18 L-Lysine + 5 L-Tyrosine + 19 L-Threonine + 6 L-Cysteine + 29 L-Leucine + 6 L-Histidine + 24 L-Valine + 10 L-Proline + 34 L-Isoleucine  (cytoplasm)

12916. PAS_chr3_0072_Post_translation_PSTA_sec_RAC_complex
   PAS_chr3_0072_peptide => PAS_chr3_0072_translocate_1  (cytoplasm)

12917. PAS_chr3_0072_Post_translation_PSTA_sec_Ssa1_Ydj1_Snl1_complex
   H2O + ATP + PAS_chr3_0072_translocate_1 => H+ + Phosphate + ADP + PAS_chr3_0072_translocate_2  (cytoplasm)

12918. PAS_chr3_0072_Post_translation_PSTA_sec_SEC61SEC63C_complex
   PAS_chr3_0072_translocate_2 => PAS_chr3_0072_translocate_3  (cytoplasm)

12919. PAS_chr3_0073_Post_translation_PSTA_sec_RAC_complex
   PAS_chr3_0073_peptide => PAS_chr3_0073_translocate_1  (cytoplasm)

12920. PAS_chr3_0073_Post_translation_PSTA_sec_Ssa1_Ydj1_Snl1_complex
   H2O + ATP + PAS_chr3_0073_translocate_1 => H+ + Phosphate + ADP + PAS_chr3_0073_translocate_2  (cytoplasm)

12921. PAS_chr3_0073_Post_translation_PSTA_sec_SEC61SEC63C_complex
   PAS_chr3_0073_translocate_2 => PAS_chr3_0073_translocate_3  (cytoplasm)

12922. PAS_chr3_0073_OG_EROG_Pmt2p_Pmt5p_Pmt1p_Pmt6p_Pmt4p_complex ER O-glycosylation (PAS_chr3_0073_OG_EROG_sec_Pmt2p_Pmt5p_Pmt1p_Pmt6p_Pmt4p_complex)
   Dolichyl phosphate D-mannose + PAS_chr3_0073 => Dolichyl phosphate + PAS_chr3_0073_OG_M1  (endoplasmic reticulum)

12923. PAS chr3 0073 OG M1 ERAD misfold sec Kar2p complex (PAS_chr3_0073_misfold_ERAD_sec_Kar2p_complex)
   18 ATP + 18 H2O + PAS_chr3_0073_OG_M1 => 18 ADP + 18 Phosphate + 18 H+ + PAS_chr3_0073_OG_M1_misf  (endoplasmic reticulum)

12924. PAS chr3 0073 OG M1 ERAD2B (PAS_chr3_0073_ERAD2B)
   PAS_chr3_0073_OG_M1_misf => PAS_chr3_0073_OG_M1_misf_G1  (endoplasmic reticulum)

12925. PAS_chr3_0073_OG_M1_ER no real function3 (PAS_chr3_0073_ERAD3B)
   PAS_chr3_0073_OG_M1_misf_G1 => PAS_chr3_0073_OG_M1_misf_G2  (endoplasmic reticulum)

12926. PAS_chr3_0073_OG_M1_ER no real function4 (PAS_chr3_0073_ERAD4B)
   PAS_chr3_0073_OG_M1_misf_G2 => PAS_chr3_0073_OG_M1_misf_G3  (endoplasmic reticulum)

12927. PAS chr3 0073 OG M1 GPImisfoldII (PAS_chr3_0073_ERAD5B)
   PAS_chr3_0073_OG_M1_misf_G3 => PAS_chr3_0073_OG_M1_misf_G4  (endoplasmic reticulum)

12928. PAS chr3 0073 OG M1 sec Ubc6p Ubc7p Hrd1p Hrd3p Der1p complex (PAS_chr3_0073_ERADM_sec_Ubc6p_Ubc7p_Hrd1p_Hrd3p_Der1p_complex)
   PAS_chr3_0073_OG_M1_misf_G4 => PAS_chr3_0073_OG_M1_misf_G5  (endoplasmic reticulum)

12929. PAS chr3 0073 OG M1 ERADM2 sec Ubc6p Ubc7p Doa10p complex (PAS_chr3_0073_ERADM2_sec_Ubc6p_Ubc7p_Doa10p_complex)
   PAS_chr3_0073_OG_M1_misf_G4 => PAS_chr3_0073_OG_M1_misf_G5  (endoplasmic reticulum)

12930. PAS chr3 0073 OG M1 cycle accumulation (PAS_chr3_0073_cycle_accumulation)
   PAS_chr3_0073_OG_M1_misf => PAS_chr3_0073_OG_M1_misf2  (endoplasmic reticulum)

12931. PAS chr3 0073 OG M1 cycle accumulation sec acc kar2p complex (PAS_chr3_0073_cycle_accumulation_sec_acc_Kar2p_complex)
   180 ATP + 180 H2O + PAS_chr3_0073_OG_M1_misf2 => 180 ADP + 180 Phosphate + 180 H+ + PAS_chr3_0073_OG_M1_misfolding_acc  (endoplasmic reticulum)

12932. PAS_chr3_0073_OG_M1_COPII_TransM_ERGL1B_sec_Sec12p_Sar1p_Sec23p_Sec24p_Bet1p_Bos1p_complex Pre budding complex forming for soluble proteins (PAS_chr3_0073_COPII_TransM_ERGL1B_sec_Sec12p_Sar1p_Sec23p_Sec24p_Bet1p_Bos1p_complex)
   H2O + GTP + PAS_chr3_0073_OG_M1 => Phosphate + H+ + GDP + PAS_chr3_0073_OG_M1_COP_coated  (endoplasmic reticulum)

12933. PAS_chr3_0073_OG_M1_COPII_TransM_ERGL1B_sec_Sec12p_Sar1p_Shl23p_Lst1p_Bet1p_Bos1p_complex Pre budding complex forming for soluble proteins (PAS_chr3_0073_COPII_TransM_ERGL1B_sec_Sec12p_Sar1p_Shl23p_Lst1p_Bet1p_Bos1p_complex)
   H2O + GTP + PAS_chr3_0073_OG_M1 => Phosphate + H+ + GDP + PAS_chr3_0073_OG_M1_COP_coated  (endoplasmic reticulum)

12934. PAS_chr3_0082 folding into c (PAS_chr3_0082_folding_c)
   PAS_chr3_0082_peptide => PAS_chr3_0082_folding  (cytoplasm)

12935. PAS_chr3_0082 Misfolding (PAS_chr3_0082_misfold_c)
   PAS_chr3_0082_folding => PAS_chr3_0082_misfolding  (cytoplasm)

12936. PAS_chr3_0082 Misfolding (PAS_chr3_0082_degradation_misfolding_c)
   PAS_chr3_0082_misfolding => PAS_chr3_0082_subunit  (cytoplasm)

12937. r_PAS_chr3_0082_subunit_degradation
   566 H2O + 566 ATP + PAS_chr3_0082_subunit => 566 H+ + 566 Phosphate + 11 L-Glutamine + 26 L-Glutamate + 566 ADP + 4 L-Methionine + 29 L-Serine + 56 L-Alanine + 29 L-Aspartate + 38 Glycine + 19 L-Asparagine + 12 L-Arginine + 5 L-Tryptophan + 13 L-Phenylalanine + 34 L-Lysine + 14 L-Tyrosine + 21 L-Threonine + 37 L-Leucine + 7 L-Histidine + 31 L-Valine + 19 L-Proline + 32 L-Isoleucine  (cytoplasm)

12938. PAS_chr3_0085 folding into c (PAS_chr3_0085_folding_c)
   PAS_chr3_0085_peptide => PAS_chr3_0085_folding  (cytoplasm)

12939. PAS_chr3_0085 Misfolding (PAS_chr3_0085_misfold_c)
   PAS_chr3_0085_folding => PAS_chr3_0085_misfolding  (cytoplasm)

12940. PAS_chr3_0085 Misfolding (PAS_chr3_0085_degradation_misfolding_c)
   PAS_chr3_0085_misfolding => PAS_chr3_0085_subunit  (cytoplasm)

12941. r_PAS_chr3_0085_subunit_degradation
   731 H2O + 731 ATP + PAS_chr3_0085_subunit => 731 H+ + 731 Phosphate + 14 L-Glutamine + 42 L-Glutamate + 731 ADP + 18 L-Methionine + 37 L-Serine + 51 L-Alanine + 25 L-Aspartate + 42 Glycine + 22 L-Asparagine + 22 L-Arginine + L-Tryptophan + 18 L-Phenylalanine + 38 L-Lysine + 15 L-Tyrosine + 33 L-Threonine + 5 L-Cysteine + 53 L-Leucine + 17 L-Histidine + 43 L-Valine + 25 L-Proline + 43 L-Isoleucine  (cytoplasm)

12942. PAS_chr3_0095 folding into c (PAS_chr3_0095_folding_c)
   PAS_chr3_0095_peptide => PAS_chr3_0095_folding  (cytoplasm)

12943. PAS_chr3_0095 Misfolding (PAS_chr3_0095_misfold_c)
   PAS_chr3_0095_folding => PAS_chr3_0095_misfolding  (cytoplasm)

12944. PAS_chr3_0095 Misfolding (PAS_chr3_0095_degradation_misfolding_c)
   PAS_chr3_0095_misfolding => PAS_chr3_0095_subunit  (cytoplasm)

12945. r_PAS_chr3_0095_subunit_degradation
   787 H2O + 787 ATP + PAS_chr3_0095_subunit => 787 H+ + 787 Phosphate + 25 L-Glutamine + 34 L-Glutamate + 787 ADP + 18 L-Methionine + 48 L-Serine + 32 L-Alanine + 34 L-Aspartate + 41 Glycine + 38 L-Asparagine + 18 L-Arginine + 5 L-Tryptophan + 28 L-Phenylalanine + 29 L-Lysine + 27 L-Tyrosine + 33 L-Threonine + 6 L-Cysteine + 54 L-Leucine + 19 L-Histidine + 45 L-Valine + 25 L-Proline + 48 L-Isoleucine  (cytoplasm)

12946. PAS_chr3_0099_Post_translation_PSTA_sec_RAC_complex
   PAS_chr3_0099_peptide => PAS_chr3_0099_translocate_1  (cytoplasm)

12947. PAS_chr3_0099_Post_translation_PSTA_sec_Ssa1_Ydj1_Snl1_complex
   H2O + ATP + PAS_chr3_0099_translocate_1 => H+ + Phosphate + ADP + PAS_chr3_0099_translocate_2  (cytoplasm)

12948. PAS_chr3_0099_Post_translation_PSTA_sec_SEC61SEC63C_complex
   PAS_chr3_0099_translocate_2 => PAS_chr3_0099_translocate_3  (cytoplasm)

12949. PAS_chr3_0099_OG_EROG_Pmt2p_Pmt5p_Pmt1p_Pmt6p_Pmt4p_complex ER O-glycosylation (PAS_chr3_0099_OG_EROG_sec_Pmt2p_Pmt5p_Pmt1p_Pmt6p_Pmt4p_complex)
   2 Dolichyl phosphate D-mannose + PAS_chr3_0099 => 2 Dolichyl phosphate + PAS_chr3_0099_OG_M1  (endoplasmic reticulum)

12950. PAS chr3 0099 OG M1 ERAD misfold sec Kar2p complex (PAS_chr3_0099_misfold_ERAD_sec_Kar2p_complex)
   10 ATP + 10 H2O + PAS_chr3_0099_OG_M1 => 10 ADP + 10 Phosphate + 10 H+ + PAS_chr3_0099_OG_M1_misf  (endoplasmic reticulum)

12951. PAS chr3 0099 OG M1 ERAD2B (PAS_chr3_0099_ERAD2B)
   PAS_chr3_0099_OG_M1_misf => PAS_chr3_0099_OG_M1_misf_G1  (endoplasmic reticulum)

12952. PAS_chr3_0099_OG_M1_ER no real function3 (PAS_chr3_0099_ERAD3B)
   PAS_chr3_0099_OG_M1_misf_G1 => PAS_chr3_0099_OG_M1_misf_G2  (endoplasmic reticulum)

12953. PAS_chr3_0099_OG_M1_ER no real function4 (PAS_chr3_0099_ERAD4B)
   PAS_chr3_0099_OG_M1_misf_G2 => PAS_chr3_0099_OG_M1_misf_G3  (endoplasmic reticulum)

12954. PAS chr3 0099 OG M1 GPImisfoldII (PAS_chr3_0099_ERAD5B)
   PAS_chr3_0099_OG_M1_misf_G3 => PAS_chr3_0099_OG_M1_misf_G4  (endoplasmic reticulum)

12955. PAS_chr3_0099_OG_M1_Survaliancecplx formation of misfoled protein_Yos9p_Hrd3p_Hrd1p_Usa1p_Der1p (PAS_chr3_0099_ERADL_sec_Ubc6p_Ubc7p_Yos9p_Hrd1p_Hrd3p_Der1p_Usa1p_complex)
   PAS_chr3_0099_OG_M1_misf_G4 => PAS_chr3_0099_OG_M1_misf_G5  (endoplasmic reticulum)

12956. PAS chr3 0099 OG M1 cycle accumulation (PAS_chr3_0099_cycle_accumulation)
   PAS_chr3_0099_OG_M1_misf => PAS_chr3_0099_OG_M1_misf2  (endoplasmic reticulum)

12957. PAS chr3 0099 OG M1 cycle accumulation sec acc kar2p complex (PAS_chr3_0099_cycle_accumulation_sec_acc_Kar2p_complex)
   100 ATP + 100 H2O + PAS_chr3_0099_OG_M1_misf2 => 100 ADP + 100 Phosphate + 100 H+ + PAS_chr3_0099_OG_M1_misfolding_acc  (endoplasmic reticulum)

12958. PAS_chr3_0099_OG_M1_COPII_TransM_ERGL1B_sec_Sec12p_Sar1p_Sec23p_Sec24p_Bet1p_Bos1p_complex Pre budding complex forming for soluble proteins (PAS_chr3_0099_COPII_TransM_ERGL1B_sec_Sec12p_Sar1p_Sec23p_Sec24p_Bet1p_Bos1p_complex)
   H2O + GTP + PAS_chr3_0099_OG_M1 => Phosphate + H+ + GDP + PAS_chr3_0099_OG_M1_COP_coated  (endoplasmic reticulum)

12959. PAS_chr3_0099_OG_M1_COPII_TransM_ERGL1B_sec_Sec12p_Sar1p_Shl23p_Lst1p_Bet1p_Bos1p_complex Pre budding complex forming for soluble proteins (PAS_chr3_0099_COPII_TransM_ERGL1B_sec_Sec12p_Sar1p_Shl23p_Lst1p_Bet1p_Bos1p_complex)
   H2O + GTP + PAS_chr3_0099_OG_M1 => Phosphate + H+ + GDP + PAS_chr3_0099_OG_M1_COP_coated  (endoplasmic reticulum)

12960. PAS_chr3_0107_Post_translation_PSTA_sec_RAC_complex
   PAS_chr3_0107_peptide => PAS_chr3_0107_translocate_1  (cytoplasm)

12961. PAS_chr3_0107_Post_translation_PSTA_sec_Ssa1_Ydj1_Snl1_complex
   H2O + ATP + PAS_chr3_0107_translocate_1 => H+ + Phosphate + ADP + PAS_chr3_0107_translocate_2  (cytoplasm)

12962. PAS_chr3_0107_Post_translation_PSTA_sec_SEC61SEC63C_complex
   PAS_chr3_0107_translocate_2 => PAS_chr3_0107_translocate_3  (cytoplasm)

12963. PAS_chr3_0107_OG_EROG_Pmt2p_Pmt5p_Pmt1p_Pmt6p_Pmt4p_complex ER O-glycosylation (PAS_chr3_0107_OG_EROG_sec_Pmt2p_Pmt5p_Pmt1p_Pmt6p_Pmt4p_complex)
   Dolichyl phosphate D-mannose + PAS_chr3_0107 => Dolichyl phosphate + PAS_chr3_0107_OG_M1  (endoplasmic reticulum)

12964. PAS chr3 0107 OG M1 ERAD misfold sec Kar2p complex (PAS_chr3_0107_misfold_ERAD_sec_Kar2p_complex)
   12 ATP + 12 H2O + PAS_chr3_0107_OG_M1 => 12 ADP + 12 Phosphate + 12 H+ + PAS_chr3_0107_OG_M1_misf  (endoplasmic reticulum)

12965. PAS chr3 0107 OG M1 ERAD2B (PAS_chr3_0107_ERAD2B)
   PAS_chr3_0107_OG_M1_misf => PAS_chr3_0107_OG_M1_misf_G1  (endoplasmic reticulum)

12966. PAS_chr3_0107_OG_M1_ER no real function3 (PAS_chr3_0107_ERAD3B)
   PAS_chr3_0107_OG_M1_misf_G1 => PAS_chr3_0107_OG_M1_misf_G2  (endoplasmic reticulum)

12967. PAS_chr3_0107_OG_M1_ER no real function4 (PAS_chr3_0107_ERAD4B)
   PAS_chr3_0107_OG_M1_misf_G2 => PAS_chr3_0107_OG_M1_misf_G3  (endoplasmic reticulum)

12968. PAS chr3 0107 OG M1 GPImisfoldII (PAS_chr3_0107_ERAD5B)
   PAS_chr3_0107_OG_M1_misf_G3 => PAS_chr3_0107_OG_M1_misf_G4  (endoplasmic reticulum)

12969. PAS chr3 0107 OG M1 sec Ubc6p Ubc7p Hrd1p Hrd3p Der1p complex (PAS_chr3_0107_ERADM_sec_Ubc6p_Ubc7p_Hrd1p_Hrd3p_Der1p_complex)
   PAS_chr3_0107_OG_M1_misf_G4 => PAS_chr3_0107_OG_M1_misf_G5  (endoplasmic reticulum)

12970. PAS chr3 0107 OG M1 ERADM2 sec Ubc6p Ubc7p Doa10p complex (PAS_chr3_0107_ERADM2_sec_Ubc6p_Ubc7p_Doa10p_complex)
   PAS_chr3_0107_OG_M1_misf_G4 => PAS_chr3_0107_OG_M1_misf_G5  (endoplasmic reticulum)

12971. PAS chr3 0107 OG M1 cycle accumulation (PAS_chr3_0107_cycle_accumulation)
   PAS_chr3_0107_OG_M1_misf => PAS_chr3_0107_OG_M1_misf2  (endoplasmic reticulum)

12972. PAS chr3 0107 OG M1 cycle accumulation sec acc kar2p complex (PAS_chr3_0107_cycle_accumulation_sec_acc_Kar2p_complex)
   120 ATP + 120 H2O + PAS_chr3_0107_OG_M1_misf2 => 120 ADP + 120 Phosphate + 120 H+ + PAS_chr3_0107_OG_M1_misfolding_acc  (endoplasmic reticulum)

12973. PAS_chr3_0107_OG_M1_COPII_TransM_ERGL1B_sec_Sec12p_Sar1p_Sec23p_Sec24p_Bet1p_Bos1p_complex Pre budding complex forming for soluble proteins (PAS_chr3_0107_COPII_TransM_ERGL1B_sec_Sec12p_Sar1p_Sec23p_Sec24p_Bet1p_Bos1p_complex)
   H2O + GTP + PAS_chr3_0107_OG_M1 => Phosphate + H+ + GDP + PAS_chr3_0107_OG_M1_COP_coated  (endoplasmic reticulum)

12974. PAS_chr3_0107_OG_M1_COPII_TransM_ERGL1B_sec_Sec12p_Sar1p_Shl23p_Lst1p_Bet1p_Bos1p_complex Pre budding complex forming for soluble proteins (PAS_chr3_0107_COPII_TransM_ERGL1B_sec_Sec12p_Sar1p_Shl23p_Lst1p_Bet1p_Bos1p_complex)
   H2O + GTP + PAS_chr3_0107_OG_M1 => Phosphate + H+ + GDP + PAS_chr3_0107_OG_M1_COP_coated  (endoplasmic reticulum)

12975. PAS_chr3_0124_Post_translation_PSTA_sec_RAC_complex
   PAS_chr3_0124_peptide => PAS_chr3_0124_translocate_1  (cytoplasm)

12976. PAS_chr3_0124_Post_translation_PSTA_sec_Ssa1_Ydj1_Snl1_complex
   H2O + ATP + PAS_chr3_0124_translocate_1 => H+ + Phosphate + ADP + PAS_chr3_0124_translocate_2  (cytoplasm)

12977. PAS_chr3_0124_Post_translation_PSTA_sec_SEC61SEC63C_complex
   PAS_chr3_0124_translocate_2 => PAS_chr3_0124_translocate_3  (cytoplasm)

12978. PAS_chr3_0124_OG_EROG_Pmt2p_Pmt5p_Pmt1p_Pmt6p_Pmt4p_complex ER O-glycosylation (PAS_chr3_0124_OG_EROG_sec_Pmt2p_Pmt5p_Pmt1p_Pmt6p_Pmt4p_complex)
   Dolichyl phosphate D-mannose + PAS_chr3_0124 => Dolichyl phosphate + PAS_chr3_0124_OG_M1  (endoplasmic reticulum)

12979. PAS_chr3_0124_OG_M1_ERNG_NG_OSTC_complex ER N-glycosylation (PAS_chr3_0124_ERNG_NG_sec_OSTC_complex)
   2 (Glc)3(GlcNAc)2(Man)9(PP-Dol)1 + PAS_chr3_0124_OG_M1 => 2 Dolichyl phosphate + PAS_chr3_0124_OG_M1_G3M9  (endoplasmic reticulum)

12980. PAS_chr3_0124_OG_M1_ERNG_FLI_NG_Cwh41p_complex ER Glycan trimming I (PAS_chr3_0124_ERNG_FLI_NG_sec_Cwh41p_complex)
   2 H2O + PAS_chr3_0124_OG_M1_G3M9 => 2 D-Glucose + PAS_chr3_0124_OG_M1_G2M9  (endoplasmic reticulum)

12981. PAS_chr3_0124_OG_M1_ERNG_FLII_NG_Rot2p_complex ER Glycan trimming II (PAS_chr3_0124_ERNG_FLII_NG_sec_Rot2p_complex)
   2 H2O + PAS_chr3_0124_OG_M1_G2M9 => 2 D-Glucose + PAS_chr3_0124_OG_M1_G1M9  (endoplasmic reticulum)

12982. PAS_chr3_0124_OG_M1_ERNG_FLIII_NG_Rot2p_complex ER Glycan trimming III (PAS_chr3_0124_ERNG_FLIII_NG_sec_Rot2p_complex)
   2 H2O + PAS_chr3_0124_OG_M1_G1M9 => 2 D-Glucose + PAS_chr3_0124_OG_M1_M9  (endoplasmic reticulum)

12983. PAS_chr3_0124_OG_M1_ERNG_FLIV_NG_Mns1p_complex ER demanosylation I (PAS_chr3_0124_ERNG_FLIV_NG_sec_Mns1p_complex)
   2 H2O + PAS_chr3_0124_OG_M1_M9 => 2 D-Mannose + PAS_chr3_0124_OG_M1_M8  (endoplasmic reticulum)

12984. PAS_chr3_0124_OG_M1_M8_COPII_TransM_ERGL1B_sec_Sec12p_Sar1p_Sec23p_Sec24p_Bet1p_Bos1p_complex Pre budding complex forming for soluble proteins (PAS_chr3_0124_COPII_TransM_ERGL1B_sec_Sec12p_Sar1p_Sec23p_Sec24p_Bet1p_Bos1p_complex)
   H2O + GTP + PAS_chr3_0124_OG_M1_M8 => Phosphate + H+ + GDP + PAS_chr3_0124_OG_M1_M8_COP_coated  (endoplasmic reticulum)

12985. PAS_chr3_0124_OG_M1_M8_COPII_TransM_ERGL1B_sec_Sec12p_Sar1p_Shl23p_Lst1p_Bet1p_Bos1p_complex Pre budding complex forming for soluble proteins (PAS_chr3_0124_COPII_TransM_ERGL1B_sec_Sec12p_Sar1p_Shl23p_Lst1p_Bet1p_Bos1p_complex)
   H2O + GTP + PAS_chr3_0124_OG_M1_M8 => Phosphate + H+ + GDP + PAS_chr3_0124_OG_M1_M8_COP_coated  (endoplasmic reticulum)

12986. PAS chr3 0124 OG M1 M9 ERAD misfold sec Kar2p complex (PAS_chr3_0124_misfold_ERAD_sec_Kar2p_complex)
   12 ATP + 12 H2O + PAS_chr3_0124_OG_M1_M9 => 12 ADP + 12 Phosphate + 12 H+ + PAS_chr3_0124_OG_M1_M9_misf  (endoplasmic reticulum)

12987. PAS chr3 0124 OG M1 M9 ERAD2B (PAS_chr3_0124_ERAD2B)
   PAS_chr3_0124_OG_M1_M9_misf => PAS_chr3_0124_OG_M1_M9_misf_G1  (endoplasmic reticulum)

12988. PAS_chr3_0124_OG_M1_M9_ER demanosylation_s_ERAD3A_sec_Mns1p_complex (PAS_chr3_0124_ERAD3A_sec_Mns1p_complex)
   2 H2O + PAS_chr3_0124_OG_M1_M9_misf_G1 => 2 D-Mannose + PAS_chr3_0124_OG_M1_M9_misf_G2  (endoplasmic reticulum)

12989. PAS_chr3_0124_OG_M1_M9_ERNG_FL_NG_Htm1p_Pdi1P complex ER demanosylation (PAS_chr3_0124_ERAD4A_sec_Mnl1p_Pdi1p_complex)
   2 H2O + PAS_chr3_0124_OG_M1_M9_misf_G2 => 2 D-Mannose + PAS_chr3_0124_OG_M1_M9_misf_G3  (endoplasmic reticulum)

12990. PAS chr3 0124 OG M1 M9 GPImisfoldII (PAS_chr3_0124_ERAD5B)
   PAS_chr3_0124_OG_M1_M9_misf_G3 => PAS_chr3_0124_OG_M1_M9_misf_G4  (endoplasmic reticulum)

12991. PAS chr3 0124 OG M1 M9 sec Ubc6p Ubc7p Hrd1p Hrd3p Der1p complex (PAS_chr3_0124_ERADM_sec_Ubc6p_Ubc7p_Hrd1p_Hrd3p_Der1p_complex)
   PAS_chr3_0124_OG_M1_M9_misf_G4 => PAS_chr3_0124_OG_M1_M9_misf_G5  (endoplasmic reticulum)

12992. PAS chr3 0124 OG M1 M9 ERADM2 sec Ubc6p Ubc7p Doa10p complex (PAS_chr3_0124_ERADM2_sec_Ubc6p_Ubc7p_Doa10p_complex)
   PAS_chr3_0124_OG_M1_M9_misf_G4 => PAS_chr3_0124_OG_M1_M9_misf_G5  (endoplasmic reticulum)

12993. PAS chr3 0124 OG M1 M9 cycle accumulation (PAS_chr3_0124_cycle_accumulation)
   PAS_chr3_0124_OG_M1_M9_misf => PAS_chr3_0124_OG_M1_M9_misf2  (endoplasmic reticulum)

12994. PAS chr3 0124 OG M1 M9 cycle accumulation sec acc kar2p complex (PAS_chr3_0124_cycle_accumulation_sec_acc_Kar2p_complex)
   120 ATP + 120 H2O + PAS_chr3_0124_OG_M1_M9_misf2 => 120 ADP + 120 Phosphate + 120 H+ + PAS_chr3_0124_OG_M1_M9_misfolding_acc  (endoplasmic reticulum)

12995. PAS_chr3_0144 folding into c (PAS_chr3_0144_folding_c)
   PAS_chr3_0144_peptide => PAS_chr3_0144_folding  (cytoplasm)

12996. PAS_chr3_0144 Misfolding (PAS_chr3_0144_misfold_c)
   PAS_chr3_0144_folding => PAS_chr3_0144_misfolding  (cytoplasm)

12997. PAS_chr3_0144 Misfolding (PAS_chr3_0144_degradation_misfolding_c)
   PAS_chr3_0144_misfolding => PAS_chr3_0144_subunit  (cytoplasm)

12998. r_PAS_chr3_0144_subunit_degradation
   765 H2O + 765 ATP + PAS_chr3_0144_subunit => 765 H+ + 765 Phosphate + 26 L-Glutamine + 40 L-Glutamate + 765 ADP + 13 L-Methionine + 31 L-Serine + 43 L-Alanine + 36 L-Aspartate + 29 Glycine + 32 L-Asparagine + 26 L-Arginine + 4 L-Tryptophan + 27 L-Phenylalanine + 39 L-Lysine + 17 L-Tyrosine + 41 L-Threonine + 9 L-Cysteine + 59 L-Leucine + 8 L-Histidine + 35 L-Valine + 32 L-Proline + 43 L-Isoleucine  (cytoplasm)

12999. PAS_chr3_0156 folding into c (PAS_chr3_0156_folding_c)
   PAS_chr3_0156_peptide => PAS_chr3_0156_folding  (cytoplasm)

13000. PAS_chr3_0156 Misfolding (PAS_chr3_0156_misfold_c)
   PAS_chr3_0156_folding => PAS_chr3_0156_misfolding  (cytoplasm)

13001. PAS_chr3_0156 Misfolding (PAS_chr3_0156_degradation_misfolding_c)
   PAS_chr3_0156_misfolding => PAS_chr3_0156_subunit  (cytoplasm)